pyruvate fermentation to ethanol III in an organism or community that the file does not name
Subsystem of C_difficile_630 (cumbof/muODE), a genome-scale metabolic model of an organism or community that the file does not name. It holds 23 reactions and 8 genes.

- NAD + Ethanol <-> H+ + NADH + Acetaldehyde in the cytosol. Ethanol:NAD+ oxidoreductase (EC 1.1.1.1), encoded by NC_009089_1_1974 or NC_009089_1_3079 or NC_009089_1_3119 or NC_009089_1_347.
- NAD + CoA + Acetaldehyde <-> H+ + NADH + Acetyl-CoA in the cytosol. acetaldehyde:NAD+ oxidoreductase (CoA-acetylating) (EC 1.2.1.10), encoded by NC_009089_1_3079 or NC_009089_1_347.
- H+ + CO2 + Acetyl-CoA + 2 Reducedferredoxin <-> Pyruvate + CoA + 2 Oxidizedferredoxin in the cytosol. pyruvate ferredoxin oxidoreductase (EC 1.2.7.1), no gene assigned.
- 2 H+ + Pyruvate + FMN + CoA -> CO2 + Acetyl-CoA + FMNH2 in the cytosol. PDH2 (EC 1.2.7.1), no gene assigned.
- CoA + 2-Oxobutyrate + 2 Oxidizedferredoxin -> H+ + CO2 + Propionyl-CoA + 2 Reducedferredoxin in the cytosol. 2-oxobutanoate:ferredoxin 2-oxidoreductase (CoA-propionylating) (EC 1.2.7.1), encoded by (NC_009089_1_126 or NC_009089_1_2284 or NC_009089_1_2518) and NC_009089_1_127.
- NAD + Glycerol <-> H+ + NADH + D-Glyceraldehyde in the cytosol. Glycerol:NAD+ oxidoreductase (EC 1.1.1.1), encoded by NC_009089_1_1974 or NC_009089_1_3079 or NC_009089_1_3119 or NC_009089_1_347.
- NAD + CoA + Butanal <-> H+ + NADH + Butyryl-CoA in the cytosol. butanal:NAD+ oxidoreductase (CoA-acylating) (EC 1.2.1.57), encoded by NC_009089_1_3079 or NC_009089_1_347.
- NAD + Retinol <-> H+ + NADH + Retinal in the cytosol. Retinol:NAD+ oxidoreductase (EC 1.1.1.1), encoded by NC_009089_1_1974 or NC_009089_1_3079 or NC_009089_1_3119 or NC_009089_1_347.
- NADH + Mevaldate -> NAD + Mevalonic acid in the cytosol. (R)-Mevalonate:NAD+ oxidoreductase (EC 1.1.1.1), encoded by NC_009089_1_1974 or NC_009089_1_3079 or NC_009089_1_3119 or NC_009089_1_347.
- H+ + NADH + Propanal <-> NAD + Optal in the cytosol. Propane-1,3-diol:NAD+ 1-oxidoreductase (EC 1.1.1.1), encoded by NC_009089_1_1974 or NC_009089_1_3079 or NC_009089_1_3119 or NC_009089_1_347.
- NAD + 2-phenylethanol <-> H+ + NADH + alpha-Tolualdehyde in the cytosol. Phenylethylalcohol:NAD+ oxidoreductase (EC 1.1.1.1), encoded by NC_009089_1_1974 or NC_009089_1_3079 or NC_009089_1_3119 or NC_009089_1_347.
- NAD + Tyrosol <-> H+ + NADH + 4-Hydroxyphenylacetaldehyde in the cytosol. 4-Hydroxyphenylethanol:NAD+ oxidoreductase (EC 1.1.1.1), encoded by NC_009089_1_1974 or NC_009089_1_3079 or NC_009089_1_3119 or NC_009089_1_347.
- NAD + 5beta-Cholestane-3alpha,7alpha,26-triol <-> H+ + NADH + 3alpha,7alpha-Dihydroxy-5beta-cholestan-26-al in the cytosol. rxn03282 (EC 1.1.1.1), encoded by NC_009089_1_1974 or NC_009089_1_3079 or NC_009089_1_3119 or NC_009089_1_347.
- NAD + 3,4-Dihydroxyphenylethyleneglycol <-> H+ + NADH + 3,4-Dihydroxymandelaldehyde in the cytosol. 3,4-Dihydroxyphenylethyleneglycol:NAD+ oxidoreductase (EC 1.1.1.1), encoded by NC_009089_1_1974 or NC_009089_1_3079 or NC_009089_1_3119 or NC_009089_1_347.
- NAD + Isoamyl alcohol <-> H+ + NADH + 3-Methylbutanal in the cytosol. 3-Methylbutanol:NAD(P) oxidoreductase (EC 1.1.1.1), encoded by NC_009089_1_1974 or NC_009089_1_3079 or NC_009089_1_3119 or NC_009089_1_347.
- NAD + 1-Naphthalenemethanol <-> H+ + NADH + 1-Naphthaldehyde in the cytosol. 1-hydroxymethylnaphthalene:NAD+ oxidoreductase (EC 1.1.1.1), encoded by NC_009089_1_1974 or NC_009089_1_3079 or NC_009089_1_3119 or NC_009089_1_347.
- NAD + (2-Naphthyl)methanol <-> H+ + NADH + 2-Naphthaldehyde in the cytosol. (2-naphthyl)methanol:NAD+ oxidoreductase (EC 1.1.1.1), encoded by NC_009089_1_1974 or NC_009089_1_3079 or NC_009089_1_3119 or NC_009089_1_347.
- H+ + NADH + Chloral hydrate -> H2O + NAD + Trichloroethanol in the cytosol. Trichloroethanol:NAD+ oxidoreductase (EC 1.1.1.1), encoded by NC_009089_1_1974 or NC_009089_1_3079 or NC_009089_1_3119 or NC_009089_1_347.
- H+ + NADH + Aldophosphamide <-> NAD + Alcophosphamide in the cytosol. alcophosphamide:NAD+ oxidoreductase (EC 1.1.1.1), encoded by NC_009089_1_1974 or NC_009089_1_3079 or NC_009089_1_3119 or NC_009089_1_347.
- NAD + 2-Phenyl-1,3-propanediol monocarbamate <-> H+ + NADH + 3-Carbamoyl-2-phenylpropionaldehyde in the cytosol. 2-phenyl-1,3-propanediol monocarbamate:NAD+ oxidoreductase (EC 1.1.1.1), encoded by NC_009089_1_1974 or NC_009089_1_3079 or NC_009089_1_3119 or NC_009089_1_347.
- NAD + 4-Hydroxy-5-phenyltetrahydro-1,3-oxazin-2-one <-> H+ + NADH + 5-Phenyl-1,3-oxazinane-2,4-dione in the cytosol. 4-hydroxy-5-phenyltetrahydro-1,3-oxazin-2-one:NAD+ oxidoreductase (EC 1.1.1.1), encoded by NC_009089_1_1974 or NC_009089_1_3079 or NC_009089_1_3119 or NC_009089_1_347.
- NAD + trans-3-Chloro-2-propene-1-ol <-> H+ + NADH + 3-Chloroallyl aldehyde in the cytosol. trans-3-Chloro-2-propene-1-ol:NAD+ oxidoreductase (EC 1.1.1.1), encoded by NC_009089_1_1974 or NC_009089_1_3079 or NC_009089_1_3119 or NC_009089_1_347.
- NAD + cis-3-Chloro-2-propene-1-ol <-> H+ + NADH + cis-3-Chloroallyl aldehyde in the cytosol. cis-3-Chloro-2-propene-1-ol:NAD+ oxidoreductase (EC 1.1.1.1), encoded by NC_009089_1_1974 or NC_009089_1_3079 or NC_009089_1_3119 or NC_009089_1_347.